Transport [c, ce] in Saccharomyces cerevisiae S288C
Subsystem of The Consensus Genome-Scale Metabolic Model of Yeast (hongzhonglu/digital_cell_course), a genome-scale metabolic model of Saccharomyces cerevisiae S288C. It holds 34 reactions and 10 genes.

1. ergosterol transport
   ergosterol [cell envelope] ⇌ ergosterol [cytoplasm]
   Genes: PDR11 or AUS1
   Evidence: PMID 17434796
   MetaNetX MNXR97950

2. fecosterol transport
   fecosterol [cell envelope] ⇌ fecosterol [cytoplasm]
   Genes: PDR11 or AUS1
   Evidence: PMID 17434796
   MetaNetX MNXR99529

3. (1->3)-beta-D-glucan transport
   (1->3)-beta-D-glucan [cell envelope] ⇌ (1->3)-beta-D-glucan [cytoplasm]

4. choline transport
   choline [cell envelope] ⇌ choline [cytoplasm]
   Genes: HNM1 or PNS1
   MetaNetX MNXR96693

5. zymosterol transport
   zymosterol [cell envelope] ⇌ zymosterol [cytoplasm]
   Genes: PDR11 or AUS1
   MetaNetX MNXR105285

6. ATP transport, cytoplasm-cell envelope
   ATP [cytoplasm] ⇌ ATP [cell envelope]
   MetaNetX MNXR96140

7. ADP transport, cytoplasm-cell envelope
   ADP [cytoplasm] ⇌ ADP [cell envelope]
   MetaNetX MNXR95484

8. H+ transport, cytoplasm-cell envelope
   H+ [cytoplasm] ⇌ H+ [cell envelope]
   MetaNetX MNXR100765

9. H2O transport, cytoplasm-cell envelope
   H2O [cytoplasm] ⇌ H2O [cell envelope]
   Genes: AQY2 or YLL053C or AQY1
   MetaNetX MNXR98641

10. phosphate transport, cytoplasm-cell envelope
   phosphate [cytoplasm] ⇌ phosphate [cell envelope]
   Genes: PHO87 or PHO90 or PHO84
   MetaNetX MNXR102871

11. palmitate transport, cell envelope-cytoplasm
   palmitate [cell envelope] ⇌ palmitate [cytoplasm]
   MetaNetX MNXR99101

12. palmitoleate transport, cell envelope-cytoplasm
   palmitoleate [cell envelope] ⇌ palmitoleate [cytoplasm]

13. stearate transport, cell envelope-cytoplasm
   stearate [cell envelope] ⇌ stearate [cytoplasm]
   MetaNetX MNXR99109

14. oleate transport, cell envelope-cytoplasm
   oleate [cell envelope] ⇌ oleate [cytoplasm]
   MetaNetX MNXR99110

15. icosanoyl-CoA transport, cell envelope-cytoplasm
   icosanoyl-CoA [cell envelope] ⇌ icosanoyl-CoA [cytoplasm]

16. docosanoyl-CoA transport, cell envelope-cytoplasm
   docosanoyl-CoA [cell envelope] ⇌ docosanoyl-CoA [cytoplasm]

17. tetracosanoyl-CoA transport, cell envelope-cytoplasm
   tetracosanoyl-CoA [cell envelope] ⇌ tetracosanoyl-CoA [cytoplasm]
   MetaNetX MNXR137463

18. hexacosanoyl-CoA transport, cell envelope-cytoplasm
   hexacosanoyl-CoA [cell envelope] ⇌ hexacosanoyl-CoA [cytoplasm]
   MetaNetX MNXR124347

19. 1-phosphatidyl-1D-myo-inositol 4,5-bisphosphate (1-16:0, 2-16:1) transport, cell envelope-cytoplasm
   1-phosphatidyl-1D-myo-inositol 4,5-bisphosphate (1-16:0, 2-16:1) [cell envelope] ⇌ 1-phosphatidyl-1D-myo-inositol 4,5-bisphosphate (1-16:0, 2-16:1) [cytoplasm]

20. 1-phosphatidyl-1D-myo-inositol 4,5-bisphosphate (1-16:1, 2-16:1) transport, cell envelope-cytoplasm
   1-phosphatidyl-1D-myo-inositol 4,5-bisphosphate (1-16:1, 2-16:1) [cell envelope] ⇌ 1-phosphatidyl-1D-myo-inositol 4,5-bisphosphate (1-16:1, 2-16:1) [cytoplasm]

21. 1-phosphatidyl-1D-myo-inositol 4,5-bisphosphate (1-18:0, 2-16:1) transport, cell envelope-cytoplasm
   1-phosphatidyl-1D-myo-inositol 4,5-bisphosphate (1-18:0, 2-16:1) [cell envelope] ⇌ 1-phosphatidyl-1D-myo-inositol 4,5-bisphosphate (1-18:0, 2-16:1) [cytoplasm]

22. 1-phosphatidyl-1D-myo-inositol 4,5-bisphosphate (1-18:1, 2-16:1) transport, cell envelope-cytoplasm
   1-phosphatidyl-1D-myo-inositol 4,5-bisphosphate (1-18:1, 2-16:1) [cell envelope] ⇌ 1-phosphatidyl-1D-myo-inositol 4,5-bisphosphate (1-18:1, 2-16:1) [cytoplasm]

23. 1-phosphatidyl-1D-myo-inositol 4,5-bisphosphate (1-16:0, 2-18:1) transport, cell envelope-cytoplasm
   1-phosphatidyl-1D-myo-inositol 4,5-bisphosphate (1-16:0, 2-18:1) [cell envelope] ⇌ 1-phosphatidyl-1D-myo-inositol 4,5-bisphosphate (1-16:0, 2-18:1) [cytoplasm]

24. 1-phosphatidyl-1D-myo-inositol 4,5-bisphosphate (1-16:1, 2-18:1) transport, cell envelope-cytoplasm
   1-phosphatidyl-1D-myo-inositol 4,5-bisphosphate (1-16:1, 2-18:1) [cell envelope] ⇌ 1-phosphatidyl-1D-myo-inositol 4,5-bisphosphate (1-16:1, 2-18:1) [cytoplasm]

25. 1-phosphatidyl-1D-myo-inositol 4,5-bisphosphate (1-18:0, 2-18:1) transport, cell envelope-cytoplasm
   1-phosphatidyl-1D-myo-inositol 4,5-bisphosphate (1-18:0, 2-18:1) [cell envelope] ⇌ 1-phosphatidyl-1D-myo-inositol 4,5-bisphosphate (1-18:0, 2-18:1) [cytoplasm]

26. 1-phosphatidyl-1D-myo-inositol 4,5-bisphosphate (1-18:1, 2-18:1) transport, cell envelope-cytoplasm
   1-phosphatidyl-1D-myo-inositol 4,5-bisphosphate (1-18:1, 2-18:1) [cell envelope] ⇌ 1-phosphatidyl-1D-myo-inositol 4,5-bisphosphate (1-18:1, 2-18:1) [cytoplasm]

27. 1-phosphatidyl-1D-myo-inositol 4-phosphate (1-16:0, 2-16:1) transport, cell envelope-cytoplasm
   1-phosphatidyl-1D-myo-inositol 4-phosphate (1-16:0, 2-16:1) [cell envelope] ⇌ 1-phosphatidyl-1D-myo-inositol 4-phosphate (1-16:0, 2-16:1) [cytoplasm]

28. 1-phosphatidyl-1D-myo-inositol 4-phosphate (1-16:1, 2-16:1) transport, cell envelope-cytoplasm
   1-phosphatidyl-1D-myo-inositol 4-phosphate (1-16:1, 2-16:1) [cell envelope] ⇌ 1-phosphatidyl-1D-myo-inositol 4-phosphate (1-16:1, 2-16:1) [cytoplasm]

29. 1-phosphatidyl-1D-myo-inositol 4-phosphate (1-18:0, 2-16:1) transport, cell envelope-cytoplasm
   1-phosphatidyl-1D-myo-inositol 4-phosphate (1-18:0, 2-16:1) [cell envelope] ⇌ 1-phosphatidyl-1D-myo-inositol 4-phosphate (1-18:0, 2-16:1) [cytoplasm]

30. 1-phosphatidyl-1D-myo-inositol 4-phosphate (1-18:1, 2-16:1) transport, cell envelope-cytoplasm
   1-phosphatidyl-1D-myo-inositol 4-phosphate (1-18:1, 2-16:1) [cell envelope] ⇌ 1-phosphatidyl-1D-myo-inositol 4-phosphate (1-18:1, 2-16:1) [cytoplasm]

31. 1-phosphatidyl-1D-myo-inositol 4-phosphate (1-16:0, 2-18:1) transport, cell envelope-cytoplasm
   1-phosphatidyl-1D-myo-inositol 4-phosphate (1-16:0, 2-18:1) [cell envelope] ⇌ 1-phosphatidyl-1D-myo-inositol 4-phosphate (1-16:0, 2-18:1) [cytoplasm]

32. 1-phosphatidyl-1D-myo-inositol 4-phosphate (1-16:1, 2-18:1) transport, cell envelope-cytoplasm
   1-phosphatidyl-1D-myo-inositol 4-phosphate (1-16:1, 2-18:1) [cell envelope] ⇌ 1-phosphatidyl-1D-myo-inositol 4-phosphate (1-16:1, 2-18:1) [cytoplasm]

33. 1-phosphatidyl-1D-myo-inositol 4-phosphate (1-18:0, 2-18:1) transport, cell envelope-cytoplasm
   1-phosphatidyl-1D-myo-inositol 4-phosphate (1-18:0, 2-18:1) [cell envelope] ⇌ 1-phosphatidyl-1D-myo-inositol 4-phosphate (1-18:0, 2-18:1) [cytoplasm]

34. 1-phosphatidyl-1D-myo-inositol 4-phosphate (1-18:1, 2-18:1) transport, cell envelope-cytoplasm
   1-phosphatidyl-1D-myo-inositol 4-phosphate (1-18:1, 2-18:1) [cell envelope] ⇌ 1-phosphatidyl-1D-myo-inositol 4-phosphate (1-18:1, 2-18:1) [cytoplasm]